A KEGG organism pathway
Organism: Lactiplantibacillus plantarum B21 (Prokaryotes > Bacteria > Bacilli > Lactiplantibacillus)
Projected from a reference pathway through KEGG orthologs, so not all of it need apply to this organism.

Reactions:
4-Methylbenzyl alcohol => p-Tolualdehyde. 4-Methylbenzyl alcohol + NAD+ <=> p-Tolualdehyde + NADH + H+ (R05282, EC 1.1.1.90). Catalysed by aryl-alcohol dehydrogenase: SH83_12775.
2-Methylbenzyl alcohol => 2-Methylbenzaldehyde. 2-Methylbenzyl alcohol + NAD+ <=> 2-Methylbenzaldehyde + NADH + H+ (R05348, EC 1.1.1.90). Catalysed by aryl-alcohol dehydrogenase: SH83_12775.
3-Methylbenzyl alcohol => 3-Methylbenzaldehyde. 3-Methylbenzyl alcohol + NAD+ <=> 3-Methylbenzaldehyde + NADH + H+ (R05347, EC 1.1.1.90). Catalysed by aryl-alcohol dehydrogenase: SH83_12775.
2-Hydroxy-5-methyl-cis,cis-muconate <=> 2-Oxo-5-methyl-cis-muconate (R05389, EC 5.3.2.6). Catalysed by 4-oxalocrotonate tautomerase: SH83_07135.

Name of this pathway: Xylene degradation - Lactiplantibacillus plantarum B21
KEGG pathway lpb00622
Class: Metabolism > Xenobiotics biodegradation and metabolism
